# Cardiolipin Biosynthesis CL(20:4(5Z,8Z,11Z,14Z)/22:6(4Z,7Z,10Z,13Z,16Z,19Z)/20:2(11Z,14Z)/20:2(11Z,14Z)) (SMP0287256)

Organism: Homo sapiens
Category: Metabolite Pathway / Metabolic

## Description
Cardiolipin (CL) is an important component of the inner mitochondrial membrane where it constitutes about 20% of the total lipid composition. It is essential for the optimal function of numerous enzymes that are involved in mitochondrial energy metabolism (Wikipedia). Cardiolipin biosynthesis occurs mainly in the mitochondria, but there also exists an alternative synthesis route for CDP-diacylglycerol that takes place in the endoplasmic reticulum. This second route may supplement this pathway. All membrane-localized enzymes are coloured dark green in the image. First, dihydroxyacetone phosphate (or glycerone phosphate) from glycolysis is used by the cytosolic enzyme glycerol-3-phosphate dehydrogenase [NAD(+)] to synthesize sn-glycerol 3-phosphate. Second, the mitochondrial outer membrane enzyme glycerol-3-phosphate acyltransferase esterifies an acyl-group to the sn-1 position of sn-glycerol 3-phosphate to form 1-acyl-sn-glycerol 3-phosphate (lysophosphatidic acid or LPA). Third, the enzyme 1-acyl-sn-glycerol-3-phosphate acyltransferase converts LPA into phosphatidic acid (PA or 1,2-diacyl-sn-glycerol 3-phosphate) by esterifying an acyl-group to the sn-2 position of the glycerol backbone. PA is then transferred to the inner mitochondrial membrane to continue cardiolipin synthesis. Fourth, magnesium-dependent phosphatidate cytidylyltransferase catalyzes the conversion of PA into CDP-diacylglycerol. Fifth, CDP-diacylglycerol--glycerol-3-phosphate 3-phosphatidyltransferase synthesizes phosphatidylglycerophosphate (PGP). Sixth, phosphatidylglycerophosphatase and protein-tyrosine phosphatase dephosphorylates PGP to form phosphatidylglycerol (PG). Last, cardiolipin synthase catalyzes the synthesis of cardiolipin by transferring a phosphatidyl group from a second CDP-diacylglycerol to PG. It requires a divalent metal cation cofactor.

## Proteins
Glycerol-3-phosphate dehydrogenase [NAD(+)], cytoplasmic (GPD1, P21695); 1-Acyl-sn-glycerol-3-phosphate acyltransferase epsilon (AGPAT5, Q9NUQ2); Phosphatidate cytidylyltransferase 2 (CDS2, O95674); CDP-diacylglycerol--glycerol-3-phosphate 3-phosphatidyltransferase, mitochondrial (PGS1, Q32NB8); Phosphatidylglycerophosphatase and protein-tyrosine phosphatase 1 (PTPMT1, Q8WUK0); Cardiolipin synthase (CRLS1, Q9UJA2); Glycerol-3-phosphate acyltransferase

## Genes in the diagram
GPAM

## Metabolites
Arachidonyl-CoA; CDP-DG(20:4(5Z,8Z,11Z,14Z)/22:6(4Z,7Z,10Z,13Z,16Z,19Z)); Coenzyme A; Cytidine monophosphate; Cytidine triphosphate; Dihydroxyacetone phosphate; Docosahexaenoyl-CoA; Glycerol 3-phosphate; Hydrogen Ion; LysoPA(20:4(5Z,8Z,11Z,14Z)/0:0); NAD; NADH; PA(20:4(5Z,8Z,11Z,14Z)/22:6(4Z,7Z,10Z,13Z,16Z,19Z)); PG(16:0/16:0); PGP(20:4(5Z,8Z,11Z,14Z)/22:6(4Z,7Z,10Z,13Z,16Z,19Z)); Phosphate; Pyrophosphate; Water

## Reactions among these elements
1. Dihydroxyacetone phosphate + NADH => Glycerol 3-phosphate + NAD; catalysed by Glycerol-3-phosphate dehydrogenase [NAD(+)], cytoplasmic (GPD1)
2. Arachidonyl-CoA + Glycerol 3-phosphate => Coenzyme A + LysoPA(20:4(5Z,8Z,11Z,14Z)/0:0); catalysed by Glycerol-3-phosphate acyltransferase (GPAM)
3. LysoPA(20:4(5Z,8Z,11Z,14Z)/0:0) + Docosahexaenoyl-CoA => PA(20:4(5Z,8Z,11Z,14Z)/22:6(4Z,7Z,10Z,13Z,16Z,19Z)) + Coenzyme A; catalysed by 1-Acyl-sn-glycerol-3-phosphate acyltransferase epsilon (AGPAT5)
4. Cytidine triphosphate + PA(20:4(5Z,8Z,11Z,14Z)/22:6(4Z,7Z,10Z,13Z,16Z,19Z)) => Pyrophosphate + CDP-DG(20:4(5Z,8Z,11Z,14Z)/22:6(4Z,7Z,10Z,13Z,16Z,19Z)); catalysed by Phosphatidate cytidylyltransferase 2 (CDS2)
5. CDP-DG(20:4(5Z,8Z,11Z,14Z)/22:6(4Z,7Z,10Z,13Z,16Z,19Z)) + Glycerol 3-phosphate => PGP(20:4(5Z,8Z,11Z,14Z)/22:6(4Z,7Z,10Z,13Z,16Z,19Z)) + Cytidine monophosphate; catalysed by CDP-diacylglycerol--glycerol-3-phosphate 3-phosphatidyltransferase, mitochondrial (PGS1)

## References
PMID 16678169, PMID 21173190, PMID 22409430, PMID 18238778, PMID 24549054, PMID 7772607, PMID 14702039, PMID 17974005